Koduru2022 - Leuconostoc mesenteroides subsp. mesenteroides ATCC 8293 (saranicolesousa/Project): Fatty acid biosynthesis
Organism: Leuconostoc mesenteroides subsp. mesenteroides ATCC 8293
84 reactions and 14 genes.

1. fatty-acid-CoA ligase (octanoate transport via vectoral Co-A coupling), EC 6.2.1.3
   ATP [cytoplasm] + CoA [cytoplasm] + octanoate (n-C8:0) [extracellular] => AMP [cytoplasm] + Octanoyl-CoA (n-C8:0CoA) [cytoplasm] + Diphosphate [cytoplasm]
   Genes: LEUM_RS05610

2. Pseudo rxn for FA acyl transfer
   acyl carrier protein + Octanoyl-CoA (n-C8:0CoA) => CoA + Octanoyl-ACP (n-C8:0ACP)  (cytoplasm)

3. 3-oxoacyl-[acyl-carrier-protein] synthase (n-C10:0), EC 2.3.1.41
   H+ + Malonyl- + Octanoyl-ACP (n-C8:0ACP) => 3-Oxodecanoyl- + acyl carrier protein + CO2  (cytoplasm)
   Genes: LEUM_RS01495 or LEUM_RS01560 or fabF [LEUM_RS01520]

4. 3-oxoacyl-[acyl-carrier-protein] reductase (n-C10:0), EC 1.1.1.100
   3-Oxodecanoyl- + H+ + NADPH => (R)-3-Hydroxydecanoyl- + NADP+  (cytoplasm)
   Genes: LEUM_RS04565 or LEUM_RS01515 or LEUM_RS06050

5. 3-hydroxyacyl-[acyl-carrier-protein] dehydratase (n-C10:0), EC 4.2.1.60
   (R)-3-Hydroxydecanoyl- => H2O + trans-Dec-2-enoyl-  (cytoplasm)
   Genes: fabZ [LEUM_RS01485]

6. enoyl-[acyl-carrier protein] reductase II, EC 1.3.1.9
   H+ + NADH + trans-Dec-2-enoyl- => Decanoyl-ACP (n-C10:0ACP) + NAD+  (cytoplasm)
   Genes: LEUM_RS01505

7. 3-oxoacyl-[acyl-carrier-protein] synthase (n-C12:0), EC 2.3.1.41
   Decanoyl-ACP (n-C10:0ACP) + H+ + Malonyl- => 3-Oxododecanoyl- + acyl carrier protein + CO2  (cytoplasm)
   Genes: LEUM_RS01495 or LEUM_RS01560 or fabF [LEUM_RS01520]

8. 3-oxoacyl-[acyl-carrier-protein] reductase (n-C12:0), EC 1.1.1.100
   3-Oxododecanoyl- + H+ + NADPH => (R)-3-Hydroxydodecanoyl- + NADP+  (cytoplasm)
   Genes: LEUM_RS04565 or LEUM_RS01515 or LEUM_RS06050

9. 3-hydroxyacyl-[acyl-carrier-protein] dehydratase (n-C12:0), EC 4.2.1.61
   (R)-3-Hydroxydodecanoyl- => H2O + trans-Dodec-2-enoyl-  (cytoplasm)
   Genes: fabZ [LEUM_RS01485]

10. enoyl-[acyl-carrier protein] reductase II, EC 1.3.1.9
   H+ + NADH + trans-Dodec-2-enoyl- => Dodecanoyl-ACP (n-C12:0ACP) + NAD+  (cytoplasm)
   Genes: LEUM_RS01505

11. 3-oxoacyl-[acyl-carrier-protein] synthase (n-C14:0), EC 2.3.1.41
   Dodecanoyl-ACP (n-C12:0ACP) + H+ + Malonyl- => 3-Oxotetradecanoyl- + acyl carrier protein + CO2  (cytoplasm)
   Genes: LEUM_RS01495 or LEUM_RS01560 or fabF [LEUM_RS01520]

12. 3-oxoacyl-[acyl-carrier-protein] reductase (n-C14:0), EC 1.1.1.100
   3-Oxotetradecanoyl- + H+ + NADPH => (R)-3-Hydroxytetradecanoyl- + NADP+  (cytoplasm)
   Genes: LEUM_RS04565 or LEUM_RS01515 or LEUM_RS06050

13. 3-hydroxyacyl-[acyl-carrier-protein] dehydratase (n-C14:0), EC 4.2.1.61
   (R)-3-Hydroxytetradecanoyl- => H2O + trans-Tetradec-2-enoyl-  (cytoplasm)
   Genes: fabZ [LEUM_RS01485]

14. enoyl-[acyl-carrier protein] reductase II, EC 1.3.1.9
   H+ + NADH + trans-Tetradec-2-enoyl- => Myristoyl-ACP (n-C14:0ACP) + NAD+  (cytoplasm)
   Genes: LEUM_RS01505

15. 3-oxoacyl-[acyl-carrier-protein] synthase (n-C16:0), EC 2.3.1.41
   H+ + Malonyl- + Myristoyl-ACP (n-C14:0ACP) => 3-Oxohexadecanoyl- + acyl carrier protein + CO2  (cytoplasm)
   Genes: LEUM_RS01495 or LEUM_RS01560 or fabF [LEUM_RS01520]

16. 3-oxoacyl-[acyl-carrier-protein] reductase (n-C16:0), EC 1.1.1.100
   3-Oxohexadecanoyl- + H+ + NADPH => R-3-hydroxypalmitoyl- + NADP+  (cytoplasm)
   Genes: LEUM_RS04565 or LEUM_RS01515 or LEUM_RS06050

17. 3-hydroxyacyl-[acyl-carrier-protein] dehydratase (n-C16:0), EC 4.2.1.61
   R-3-hydroxypalmitoyl- => H2O + trans-Hexadec-2-enoyl-  (cytoplasm)
   Genes: fabZ [LEUM_RS01485]

18. enoyl-[acyl-carrier protein] reductase II, EC 1.3.1.9
   H+ + NADH + trans-Hexadec-2-enoyl- => NAD+ + Palmitoyl-ACP (n-C16:0ACP)  (cytoplasm)
   Genes: LEUM_RS01505

19. 3-oxoacyl-[acyl-carrier-protein] synthase (n-C18:0), EC 2.3.1.41
   H+ + Malonyl- + Palmitoyl-ACP (n-C16:0ACP) => 3-Oxooctadecanoyl- + acyl carrier protein + CO2  (cytoplasm)
   Genes: LEUM_RS01495 or LEUM_RS01560 or fabF [LEUM_RS01520]

20. 3-oxoacyl-[acyl-carrier-protein] reductase (n-C18:0), EC 1.1.1.100
   3-Oxooctadecanoyl- + H+ + NADPH => (R)-3-Hydroxyoctadecanoyl- + NADP+  (cytoplasm)
   Genes: LEUM_RS04565 or LEUM_RS01515 or LEUM_RS06050

21. 3-hydroxyacyl-[acyl-carrier-protein] dehydratase (n-C18:0), EC 4.2.1.61
   (R)-3-Hydroxyoctadecanoyl- => H2O + trans-octadec-2-enoyl-  (cytoplasm)
   Genes: fabZ [LEUM_RS01485]

22. enoyl-[acyl-carrier protein] reductase II, EC 1.3.1.9
   H+ + NADH + trans-octadec-2-enoyl- => NAD+ + Octadecanoyl-ACP (n-C18:0ACP)  (cytoplasm)
   Genes: LEUM_RS01505

23. acetyl-CoA:[acyl-carrier-protein] S-acetyltransferase, EC 2.3.1.38
   acyl carrier protein + Acetyl-CoA <=> Acetyl- + CoA  (cytoplasm)
   Genes: LEUM_RS01495 or LEUM_RS01560

24. Acyl-[acyl-carrier-protein]:malonyl-[acyl-carrier-protein] C-acyltransferase (decarboxylating), EC 2.3.1.41
   Acetyl- + H+ + Malonyl- => acyl carrier protein + Acetoacetyl-ACP + CO2  (cytoplasm)
   Genes: LEUM_RS01495 or LEUM_RS01560 or fabF [LEUM_RS01520]

25. Malonyl-CoA-ACP transacylase, EC 2.3.1.39
   acyl carrier protein + Malonyl-CoA <=> CoA + Malonyl-  (cytoplasm)
   Genes: LEUM_RS01510

26. beta-ketoacyl-ACP synthase, EC 2.3.1.41
   Acetyl-CoA + H+ + Malonyl- => Acetoacetyl-ACP + CO2 + CoA  (cytoplasm)
   Genes: LEUM_RS01495 or LEUM_RS01560 or fabF [LEUM_RS01520]

27. 3-oxoacyl-[acyl-carrier-protein] reductase (n-C4:0), EC 1.1.1.100
   Acetoacetyl-ACP + H+ + NADPH => (3R)-3-Hydroxybutanoyl- + NADP+  (cytoplasm)
   Genes: LEUM_RS04565 or LEUM_RS01515 or LEUM_RS06050

28. 3-hydroxyacyl-[acyl-carrier-protein] dehydratase (n-C4:0), EC 4.2.1.58
   (3R)-3-Hydroxybutanoyl- => But-2-enoyl- + H2O  (cytoplasm)
   Genes: fabZ [LEUM_RS01485]

29. enoyl-[acyl-carrier protein] reductase II, EC 1.3.1.9
   But-2-enoyl- + H+ + NADH => Butyryl-ACP (n-C4:0ACP) + NAD+  (cytoplasm)
   Genes: LEUM_RS01505

30. 3-oxoacyl-[acyl-carrier-protein] synthase (n-C6:0), EC 2.3.1.41
   Butyryl-ACP (n-C4:0ACP) + H+ + Malonyl- => 3-Oxohexanoyl- + acyl carrier protein + CO2  (cytoplasm)
   Genes: LEUM_RS01495 or LEUM_RS01560 or fabF [LEUM_RS01520]

31. 3-oxoacyl-[acyl-carrier-protein] reductase (n-C6:0), EC 1.1.1.100
   3-Oxohexanoyl- + H+ + NADPH => (R)-3-Hydroxyhexanoyl- + NADP+  (cytoplasm)
   Genes: LEUM_RS04565 or LEUM_RS01515 or LEUM_RS06050

32. 3-hydroxyacyl-[acyl-carrier-protein] dehydratase (n-C6:0), EC 4.2.1.58
   (R)-3-Hydroxyhexanoyl- => H2O + trans-Hex-2-enoyl-  (cytoplasm)
   Genes: fabZ [LEUM_RS01485]

33. enoyl-[acyl-carrier protein] reductase II, EC 1.3.1.9
   H+ + NADH + trans-Hex-2-enoyl- => Hexanoyl-ACP (n-C6:0ACP) + NAD+  (cytoplasm)
   Genes: LEUM_RS01505

34. 3-oxoacyl-[acyl-carrier-protein] synthase (n-C8:0), EC 2.3.1.41
   H+ + Hexanoyl-ACP (n-C6:0ACP) + Malonyl- => 3-Oxooctanoyl- + acyl carrier protein + CO2  (cytoplasm)
   Genes: LEUM_RS01495 or LEUM_RS01560 or fabF [LEUM_RS01520]

35. 3-oxoacyl-[acyl-carrier-protein] reductase (n-C8:0), EC 1.1.1.100
   3-Oxooctanoyl- + H+ + NADPH => (R)-3-Hydroxyoctanoyl- + NADP+  (cytoplasm)
   Genes: LEUM_RS04565 or LEUM_RS01515 or LEUM_RS06050

36. 3-hydroxyacyl-[acyl-carrier-protein] dehydratase (n-C8:0), EC 4.2.1.58
   (R)-3-Hydroxyoctanoyl- => H2O + trans-Oct-2-enoyl-  (cytoplasm)
   Genes: fabZ [LEUM_RS01485]

37. enoyl-[acyl-carrier protein] reductase II, EC 1.3.1.9
   H+ + NADH + trans-Oct-2-enoyl- => NAD+ + Octanoyl-ACP (n-C8:0ACP)  (cytoplasm)
   Genes: LEUM_RS01505

38. fatty-acyl-ACP hydrolase, EC 3.1.2.14
   H2O + Octanoyl-ACP (n-C8:0ACP) => acyl carrier protein + H+ + octanoate (n-C8:0)  (cytoplasm)
   Genes: LEUM_RS01365

39. Pseudo rxn for FA acyl transfer
   acyl carrier protein + dcacoa => CoA + Decanoyl-ACP (n-C10:0ACP)  (cytoplasm)

40. fatty-acyl-ACP hydrolase, EC 3.1.2.14
   Decanoyl-ACP (n-C10:0ACP) + H2O => acyl carrier protein + Decanoate + H+  (cytoplasm)
   Genes: LEUM_RS01365

41. Pseudo rxn for FA acyl transfer
   acyl carrier protein + ddcacoa => CoA + Dodecanoyl-ACP (n-C12:0ACP)  (cytoplasm)

42. fatty-acyl-ACP hydrolase, EC 3.1.2.14
   Dodecanoyl-ACP (n-C12:0ACP) + H2O => acyl carrier protein + dodecanoate (C12:0) + H+  (cytoplasm)
   Genes: LEUM_RS01365

43. Pseudo rxn for FA acyl transfer
   acyl carrier protein + myrscoa => CoA + Myristoyl-ACP (n-C14:0ACP)  (cytoplasm)

44. fatty-acyl-ACP hydrolase, EC 3.1.2.14
   H2O + Myristoyl-ACP (n-C14:0ACP) => acyl carrier protein + H+ + tetradecanoate (n-C14:0)  (cytoplasm)
   Genes: LEUM_RS01365

45. Pseudo rxn for FA acyl transfer
   acyl carrier protein + palmcoa => CoA + Palmitoyl-ACP (n-C16:0ACP)  (cytoplasm)

46. fatty-acyl-ACP hydrolase, EC 3.1.2.14
   H2O + Palmitoyl-ACP (n-C16:0ACP) => acyl carrier protein + H+ + Hexadecanoate (n-C16:0)  (cytoplasm)
   Genes: LEUM_RS01365

47. Pseudo rxn for FA acyl transfer
   acyl carrier protein + Hexadecenoyl-CoA (n-C16:1CoA) => CoA + cis-hexadec-9-enoyl- (n-C16:1)  (cytoplasm)

48. 3-oxoacyl-[acyl-carrier-protein] synthase (n-C18:1), EC 2.3.1.41
   H+ + cis-hexadec-9-enoyl- (n-C16:1) + Malonyl- => 3-oxo-cis-octd-9-eoyl- + acyl carrier protein + CO2  (cytoplasm)
   Genes: LEUM_RS01495 or LEUM_RS01560 or fabF [LEUM_RS01520]

49. 3-oxoacyl-[acyl-carrier-protein] reductase (n-C18:1), EC 1.1.1.100
   3-oxo-cis-octd-9-eoyl- + H+ + NADPH => (R)-3-hydroxy-cis-octd-9-eoyl- + NADP+  (cytoplasm)
   Genes: LEUM_RS04565 or LEUM_RS01515 or LEUM_RS06050

50. 3-hydroxyacyl-[acyl-carrier-protein] dehydratase (n-C18:1), EC 4.2.1.61
   (R)-3-hydroxy-cis-octd-9-eoyl- => H2O + trans-3-cis-9-octadecenoyl- (n-C18:1)  (cytoplasm)
   Genes: fabZ [LEUM_RS01485]

51. enoyl-[acyl-carrier protein] reductase II, EC 1.3.1.9
   H+ + NADH + trans-3-cis-9-octadecenoyl- (n-C18:1) => NAD+ + cis-octadec-9-enoyl- (n-C18:1)  (cytoplasm)
   Genes: LEUM_RS01505

52. Pseudo rxn for FA acyl transfer
   acyl carrier protein + ocdcacoa => CoA + Octadecanoyl-ACP (n-C18:0ACP)  (cytoplasm)

53. Pseudo rxn for FA acyl transfer
   acyl carrier protein + octe(9)coa => cis Octadec 2 enoyl acyl carrier protein + CoA  (cytoplasm)

54. 3-oxoacyl-[acyl-carrier-protein] synthase (n-C18:1), EC 2.3.1.41
   H+ + cis-hexadec-9-enoyl- (n-C16:1) + Malonyl- => 3-oxo-cis-vacc-11-enoyl- + acyl carrier protein + CO2  (cytoplasm)
   Genes: LEUM_RS01495 or LEUM_RS01560 or fabF [LEUM_RS01520]

55. 3-oxoacyl-[acyl-carrier-protein] reductase (n-C18:1), EC 1.1.1.100
   3-oxo-cis-vacc-11-enoyl- + H+ + NADPH => (R)-3-hydroxy-cis-vacc-11-enoyl- + NADP+  (cytoplasm)
   Genes: LEUM_RS04565 or LEUM_RS01515 or LEUM_RS06050

56. 3-hydroxyacyl-[acyl-carrier-protein] dehydratase (n-C18:1), EC 4.2.1.59
   (R)-3-hydroxy-cis-vacc-11-enoyl- => H2O + trans-3-cis-11-vaccenoyl-  (cytoplasm)
   Genes: fabZ [LEUM_RS01485]

57. enoyl-[acyl-carrier protein] reductase II, EC 1.3.1.9
   H+ + NADH + trans-3-cis-11-vaccenoyl- => cis-vaccenoyl- + NAD+  (cytoplasm)
   Genes: LEUM_RS01505

58. fatty-acyl-ACP hydrolase, EC 3.1.2.14
   H2O + cis-hexadec-9-enoyl- (n-C16:1) => acyl carrier protein + H+ + Hexadecenoate (n-C16:1)  (cytoplasm)
   Genes: LEUM_RS01365

59. 3-oxoacyl-[acyl-carrier-protein] synthase (n-C12:1), EC 2.3.1.41
   cis-Dec-3-enoyl- + H+ + Malonyl- => 3-oxo-cis-5-dodecenoyl- + acyl carrier protein + CO2  (cytoplasm)
   Genes: LEUM_RS01495 or LEUM_RS01560 or fabF [LEUM_RS01520]

60. 3-oxoacyl-[acyl-carrier-protein] reductase (n-C12:1), EC 1.1.1.100
   3-oxo-cis-5-dodecenoyl- + H+ + NADPH => (3R)-hydroxycis delta 5-dodecenoyl- + NADP+  (cytoplasm)
   Genes: LEUM_RS04565 or LEUM_RS01515 or LEUM_RS06050

61. 3-hydroxyacyl-[acyl-carrier-protein] dehydratase (n-C12:1), EC 4.2.1.61
   (3R)-hydroxycis delta 5-dodecenoyl- => H2O + trans-3-cis-5-dodecenoyl-  (cytoplasm)
   Genes: fabZ [LEUM_RS01485]

62. enoyl-[acyl-carrier protein] reductase II, EC 1.3.1.9
   H+ + NADH + trans-3-cis-5-dodecenoyl- => cis-dodec-5-enoyl- (n-C12:1) + NAD+  (cytoplasm)
   Genes: LEUM_RS01505

63. 3-oxoacyl-[acyl-carrier-protein] synthase (n-C14:1), EC 2.3.1.41
   cis-dodec-5-enoyl- (n-C12:1) + H+ + Malonyl- => 3-oxo-cis-myristol-7-eoyl- + acyl carrier protein + CO2  (cytoplasm)
   Genes: LEUM_RS01495 or LEUM_RS01560 or fabF [LEUM_RS01520]

64. 3-oxoacyl-[acyl-carrier-protein] reductase (n-C14:1), EC 1.1.1.100
   3-oxo-cis-myristol-7-eoyl- + H+ + NADPH => (R)-3-hydroxy-cis-myristol-7-eoyl- + NADP+  (cytoplasm)
   Genes: LEUM_RS04565 or LEUM_RS01515 or LEUM_RS06050

65. 3-hydroxyacyl-[acyl-carrier-protein] dehydratase (n-C14:1), EC 4.2.1.61
   (R)-3-hydroxy-cis-myristol-7-eoyl- => H2O + trans-3-cis-7-myristoleoyl-  (cytoplasm)
   Genes: fabZ [LEUM_RS01485]

66. enoyl-[acyl-carrier protein] reductase II, EC 1.3.1.9
   H+ + NADH + trans-3-cis-7-myristoleoyl- => NAD+ + cis-tetradec-7-enoyl- (n-C14:1)  (cytoplasm)
   Genes: LEUM_RS01505

67. 3-oxoacyl-[acyl-carrier-protein] synthase (n-C16:1), EC 2.3.1.41
   H+ + Malonyl- + cis-tetradec-7-enoyl- (n-C14:1) => 3-oxo-cis-palm-9-eoyl- + acyl carrier protein + CO2  (cytoplasm)
   Genes: LEUM_RS01495 or LEUM_RS01560 or fabF [LEUM_RS01520]

68. 3-oxoacyl-[acyl-carrier-protein] reductase (n-C16:1), EC 1.1.1.100
   3-oxo-cis-palm-9-eoyl- + H+ + NADPH => (R)-3-hydroxy-cis-palm-9-eoyl- + NADP+  (cytoplasm)
   Genes: LEUM_RS04565 or LEUM_RS01515 or LEUM_RS06050

69. 3-hydroxyacyl-[acyl-carrier-protein] dehydratase (n-C16:1), EC 4.2.1.61
   (R)-3-hydroxy-cis-palm-9-eoyl- => H2O + trans-3-cis-9-palmitoleoyl-  (cytoplasm)
   Genes: fabZ [LEUM_RS01485]

70. enoyl-[acyl-carrier protein] reductase II, EC 1.3.1.9
   H+ + NADH + trans-3-cis-9-palmitoleoyl- => cis-hexadec-9-enoyl- (n-C16:1) + NAD+  (cytoplasm)
   Genes: LEUM_RS01505

71. fatty-acyl-ACP hydrolase, EC 3.1.2.14
   H2O + cis-tetradec-7-enoyl- (n-C14:1) => acyl carrier protein + H+ + tetradecenoate (n-C14:1)  (cytoplasm)
   Genes: LEUM_RS01365

72. trans-Dec-2-enoyl-[acyl-carrier protein] isomerase, EC 5.3.3.14
   trans-Dec-2-enoyl- <=> cis-Dec-3-enoyl-  (cytoplasm)

73. fatty-acid--CoA ligase (decanoate), EC 6.2.1.3
   ATP [cytoplasm] + CoA [cytoplasm] + dca [extracellular] => AMP [cytoplasm] + dcacoa [cytoplasm] + Diphosphate [cytoplasm]
   Genes: LEUM_RS05610

74. fatty-acid--CoA ligase (dodecanoate), EC 6.2.1.3
   ATP [cytoplasm] + CoA [cytoplasm] + ddca [extracellular] => AMP [cytoplasm] + ddcacoa [cytoplasm] + Diphosphate [cytoplasm]
   Genes: LEUM_RS05610

75. fatty-acid--CoA ligase (tetradecanoate), EC 6.2.1.3
   ATP [cytoplasm] + CoA [cytoplasm] + ttdca [extracellular] => AMP [cytoplasm] + Diphosphate [cytoplasm] + Tetradecanoyl-CoA (n-C14:0CoA) [cytoplasm]
   Genes: LEUM_RS05610

76. fatty-acid--CoA ligase (hexadecanoate), EC 6.2.1.3
   ATP [cytoplasm] + CoA [cytoplasm] + Hexadecanoate (n-C16:0) [extracellular] => AMP [cytoplasm] + Palmitoyl-CoA (n-C16:0CoA) [cytoplasm] + Diphosphate [cytoplasm]
   Genes: LEUM_RS05610

77. fatty-acid--CoA ligase (hexadecenoate), EC 6.2.1.3
   ATP [cytoplasm] + CoA [cytoplasm] + Hexadecenoate (n-C16:1) [extracellular] => AMP [cytoplasm] + Hexadecenoyl-CoA (n-C16:1CoA) [cytoplasm] + Diphosphate [cytoplasm]
   Genes: LEUM_RS05610

78. fatty-acid--CoA ligase (octadecanoate), EC 6.2.1.3
   ATP [cytoplasm] + CoA [cytoplasm] + Octadecanoate (n-C18:0) [extracellular] => AMP [cytoplasm] + ocdcacoa [cytoplasm] + Diphosphate [cytoplasm]
   Genes: LEUM_RS05610

79. fatty-acid--CoA ligase (octadecenoate), EC 6.2.1.3
   ATP [cytoplasm] + CoA [cytoplasm] + Octadecenoate (n-C18:1) [extracellular] => AMP [cytoplasm] + octe(9)coa [cytoplasm] + Diphosphate [cytoplasm]
   Genes: LEUM_RS05610

80. b-ketoacyl synthetase (n-C14:0), EC 2.3.1.41
   Acetyl-CoA + 17 H+ + 6 Malonyl-CoA + 12 NADPH => 6 CO2 + 7 CoA + 5 H2O + 12 NADP+ + tetradecanoate (n-C14:0)  (cytoplasm)
   Genes: LEUM_RS01495 or LEUM_RS01560 or fabF [LEUM_RS01520]

81. b-ketoacyl synthetase (n-C16:1), EC 2.3.1.41
   Acetyl-CoA + 19 H+ + 7 Malonyl-CoA + 13 NADPH => 7 CO2 + 8 CoA + 6 H2O + Hexadecenoate (n-C16:1) + 13 NADP+  (cytoplasm)
   Genes: LEUM_RS01495 or LEUM_RS01560 or fabF [LEUM_RS01520]

82. b-ketoacyl synthetase (palmitate, n-C16:0), EC 2.3.1.41
   Acetyl-CoA + 20 H+ + 7 Malonyl-CoA + 14 NADPH => 7 CO2 + 8 CoA + 6 H2O + Hexadecanoate (n-C16:0) + 14 NADP+  (cytoplasm)
   Genes: LEUM_RS01495 or LEUM_RS01560 or fabF [LEUM_RS01520]

83. Acetyl CoA carbon dioxide ligase ADP forming, EC 6.4.1.2
   Acetyl-CoA + Carboxybiotin-carboxyl-carrier protein => Holo- + Malonyl-CoA  (cytoplasm)
   Genes: accA [LEUM_RS01545] and LEUM_RS01540

84. biotin carboxyl carrier protein carbon dioxide ligase ADP forming, EC 6.3.4.14
   ATP + Holo- + Bicarbonate => ADP + Carboxybiotin-carboxyl-carrier protein + H+ + Phosphate  (cytoplasm)
   Genes: LEUM_RS01455